Arginine and proline metabolism in Salmonella enterica subsp enterica serovar Agona str 73 H 09
Subsystem of AGORA2 Salmonella enterica subsp enterica serovar Agona str 73 H 09, a genome-scale metabolic model of Salmonella enterica subsp enterica serovar Agona str 73 H 09, version 2.01. It holds 44 reactions and 67 genes.

reaction | equation | compartment | EC | gene rule | PMID
1P4H2CBXLAH: 1-Pyrroline-4-hydroxy-2-carboxylate aminohydrolase (decyclizing) | 1-Pyrroline-4-hydroxy-2-carboxylate + H2O + H+ <-> 2,5-Dioxopentanoate + Ammonium | cytosol | 3.5.4.22 | SA73_RS10910 | -
5DOAN: 5-deoxyadenosine nuclosidase | 5-Deoxyadenosine + H2O -> 5-deoxyribose + Adenine | cytosol | - | - | -
ACOTA: acetylornithine transaminase | N(2)-acetyl-L-ornithine + 2-Oxoglutarate <-> 2-acetamido-5-oxopentanoate + L-glutamate | cytosol | 2.6.1.11 | 1265627.3.3969_7.peg | -
GLU5K: glutamate 5-kinase | ATP + L-glutamate -> ADP + L-Glutamate 5-phosphate | cytosol | 2.7.2.11 | 1265627.3.4245.peg | -
G5SDr: Glutamate-5-semialdehyde dehydrogenase, reversible | L-Glutamate 5-phosphate + H+ + NADPH <-> L-Glutamate 5-semialdehyde + NADP+ + phosphate | cytosol | 1.2.1.41 | SA73_RS25760 | -
ORNTAC: ornithine transacetylase | N(2)-acetyl-L-ornithine + L-glutamate <-> N-acetyl-L-glutamate(2-) + Ornithine | cytosol | 2.3.1.35 | 1265627.3.3970.peg | -
ACGK: acetylglutamate kinase | N-acetyl-L-glutamate(2-) + ATP -> N-acetyl-L-gamma-glutamyl phosphate(3-) + ADP | cytosol | 2.7.2.8 | (WP_001068656.1 or SA73_RS24520) or (WP_001068656.1 or SA73_RS24520) | -
ARGAMDTR: L-Arginine:glycine amidinotransferase | 4-Aminobutanoate + L-arginine <-> 4-Guanidinobutanoate + Ornithine | cytosol | - | WP_000130175.1 or SA73_RS15955 or SA73_RS19835 or SA73_RS24550 | -
4GBTAH: 4-Guanidinobutanoate amidinohydrolase | 4-Guanidinobutanoate + H2O <-> 4-Aminobutanoate + Urea | cytosol | - | SA73_RS15605 or WP_001180680.1 | -
ADMDC: Adenosylmethionine Decarboxylase | S-Adenosyl-L-methionine + H+ -> S-Adenosylmethioninamine + CO2 | cytosol | 4.1.1.50 | SA73_RS26230 | -
ALPHNH: allophanate hydrolase | Allophanate + H2O + 3 H+ -> 2 CO2 + 2 Ammonium | cytosol | 3.5.1.54 | SA73_RS19310 and SA73_RS19315 | -
AMID: amidase | 4-Guanidinobutanamide + H2O -> 4-Guanidinobutanoate + Ammonium | cytosol | 3.5.1.4 | SA73_RS25690 | -
AMID2: amidase | H2O + 2-Phenylacetamide -> Ammonium + phenylacetate | cytosol | 3.5.1.4 | SA73_RS25690 | -
AMID4: amidase | Acetamide + H2O -> Acetate + Ammonium | cytosol | 3.5.1.4 | SA73_RS25690 | -
AMID5: amidase | Acrylamide + H2O -> acrylate + Ammonium | cytosol | 3.5.1.4 | SA73_RS25690 | -
ARGDA: Arginine deiminase | L-arginine + H2O -> L-citrulline + Ammonium | cytosol | 3.5.3.6 | (WP_000410847.1 or SA73_RS26755) or (WP_000410847.1 or SA73_RS26755) | -
ARGDC: arginine decarboxylase | L-arginine + H+ -> agmatinium(2+) + CO2 | cytosol | 4.1.1.19 | SA73_RS13360 or SA73_RS09160 or (WP_000978690.1 or WP_001278580.1) | -
AGMT: agmatinase | agmatinium(2+) + H2O -> Putrescine + Urea | cytosol | 3.5.3.11 | WP_000105550.1 or SA73_RS09115 | -
PSCNABT: Spermidine:putrescine 4-aminobutyltransferase | Putrescine + Spermidine <-> trimethylenediaminium + Homospermidine | cytosol | - | SA73_RS24600 or WP_000197213.1 | -
PTRCABT: Putrescine:putrescine 4-aminobutyltransferase (ammonia-forming) | 2 Putrescine <-> Homospermidine + Ammonium | cytosol | - | SA73_RS24600 or WP_000197213.1 | -
PTRCTA: Putrescine Transaminase | 2-Oxoglutarate + Putrescine -> 4-Aminobutanal + L-glutamate | cytosol | 2.6.1.29 | WP_000581214.1 or SA73_RS15070 | -
ARGR: Arginine racemase | L-arginine <-> D-arginine | cytosol | - | SA73_RS25260 or SA73_RS07730 | -
AST: Arginine succinyltransferase | L-arginine + Succinyl-CoA -> CoA + H+ + N2-Succinyl-L-arginine | cytosol | 2.3.1.109 | WP_001263885.1 or SA73_RS21760 | -
SADH: Succinylarginine dihydrolase | 2 H2O + 2 H+ + N2-Succinyl-L-arginine -> CO2 + 2 Ammonium + N2-Succinyl-L-ornithine | cytosol | 2.6.1.69 | (WP_000123949.1 or SA73_RS21750) or (SA73_RS26755 or WP_000410847.1) | -
SOTA: Succinylornithine transaminase | 2-Oxoglutarate + N2-Succinyl-L-ornithine -> L-glutamate + N2-Succinyl-L-glutamate 5-semialdehyde | cytosol | 2.6.1.81 | SA73_RS21765 | -
SGSAD: Succinylglutamic semialdehyde dehydrogenase | H2O + NAD+ + N2-Succinyl-L-glutamate 5-semialdehyde -> 2 H+ + NADH + N2-Succinyl-L-glutamate | cytosol | 1.2.1.71 | SA73_RS21755 | -
SGDS: Succinylglutamate desuccinylase | H2O + N2-Succinyl-L-glutamate -> L-glutamate + Succinate | cytosol | 3.5.1.96 | (SA73_RS21745 or WP_000368450.1) or (SA73_RS21745 or WP_000368450.1) | -
CBMKr: Carbamate kinase | ATP + CO2 + Ammonium <-> ADP + Carbamoyl phosphate + 2 H+ | cytosol | 2.7.2.2 | WP_000428749.1 or WP_000855343.1 or SA73_RS10345 or SA73_RS26760 | -
ACOCT: N-acetylornithine carbamoyltransferase | N(2)-acetyl-L-ornithine + Carbamoyl phosphate -> N-Acetyl-L-citrulline + phosphate | cytosol | 2.1.3.9 | SA73_RS15960 or SA73_RS09105 or WP_000087326.1 or WP_000593034.1 or WP_000098645.1 | -
CRTNIH: Creatinine iminohydrolase | creatinine + H2O + H+ <-> N-Methylhydantoin + Ammonium | cytosol | - | SA73_RS18075 or WP_001176284.1 | -
EHGLAT: L-Erythro-4-Hydroxyglutamate:2-Oxoglutarate Aminotransferase | 2-Oxoglutarate + erythro-4-hydroxy-L-glutamate(1-) -> 4-hydroxy-2-oxoglutarate(2-) + L-glutamate | cytosol | 2.6.1.1 | SA73_RS21280 or WP_000462653.1 | -
DDPGA: 2-dehydro-3-deoxy-phosphogluconate aldolase | 4-hydroxy-2-oxoglutarate(2-) <-> glyoxylate + Pyruvate | cytosol | 4.1.2.14 | ((SA73_RS17285 or SA73_RS26855 or SA73_RS14045) and SA73_RS17285) or (SA73_RS17285 or SA73_RS14045 or SA73_RS26855) | -
GGGABADr: gamma-glutamyl-gamma aminobutyric acid dehydrogenase | gamma-glutamyl-gamma-butyraldehyde + H2O + NADP+ <-> gamma-glutamyl-gamma aminobutyric acid + 2 H+ + NADPH | cytosol | 1.2.1.- | WP_000799940.1 or WP_001289141.1 or SA73_RS12855 | -
GGGABARr: Gamma-glutamyl-gamma aminobutyric acid dehydrogenase, NAD | gamma-glutamyl-gamma-butyraldehyde + H2O + NAD+ <-> gamma-glutamyl-gamma aminobutyric acid + 2 H+ + NADH | cytosol | 1.2.1.- | WP_000799940.1 or WP_001289141.1 or SA73_RS12855 | -
MBPAOMT: S-Adenosyl-L-methionine:[myelin-basic-protein]-arginine N-omega methyltransferase | S-Adenosyl-L-methionine + [Myeline basic protein] L-arginine <-> S-Adenosyl-L-homocysteine + H+ + [Myeline basic protein] N(omega)-methyl-L-arginine | cytosol | - | WP_000095952.1 | -
MTAN: methylthioadenosine nucleosidase | 5-Methylthioadenosine + H2O -> 5-Methylthio-D-ribose + Adenine | cytosol | 3.2.2.16 | SA73_RS26440 and SA73_RS26440 | -
P5CRyr: L-ProlineNADP+ 5-oxidoreductase | NADP+ + L-proline <-> 1-Pyrroline-5-carboxylate + 2 H+ + NADPH | cytosol | 1.5.1.2 | WP_000412193.1 or SA73_RS11050 | -
PRO1x: L-ProlineNAD+ 5-Oxidoreductase | NAD+ + L-proline -> 1-Pyrroline-5-carboxylate + 2 H+ + NADH | cytosol | 1.5.1.2, 1.5.99.8 | WP_000412193.1 or SA73_RS11050 | -
PROD2: Proline Dehydrogenase | FAD + L-proline -> 1-Pyrroline-5-carboxylate + FADH2 + H+ | cytosol | 1.5.-.-, 1.5.99.8 | SA73_RS21615 | -
PROD3: Proline dehydrogenase (trans-4-Hydroxy-L-proline) | trans-4-hydroxy-L-proline + FAD <-> L-1-Pyrroline-3-hydroxy-5-carboxylate + FADH2 + H+ | cytosol | 1.5.99.8 | SA73_RS21615 | -
GSPMDA: Glutathionylspermidine amidase | Glutathionylspermidine + H2O -> Reduced glutathione + Spermidine | cytosol | 3.5.1.78 | SA73_RS09400 | -
GSPMDS: Glutathionylspermidine synthetase | ATP + Reduced glutathione + Spermidine -> ADP + Glutathionylspermidine + H+ + phosphate | cytosol | 6.3.1.8 | WP_000442833.1 or SA73_RS09400 | -
SPMDAT1: Spermidine acetyltransferase | Acetyl-CoA + Spermidine -> N(1)-acetylspermidinium(2+) + CoA + H+ | cytosol | 2.3.1.57 | WP_000199997.1 or SA73_RS19125 | -
SPMDAT2: Spermidine acetyltransferase (N8) | Acetyl-CoA + Spermidine -> CoA + H+ + N(8)-acetylspermidinium(2+) | cytosol | 2.3.1.57, 2.6.1.29 | WP_000199997.1 or SA73_RS19125 | -